Nitrogen metabolism in Francisella tularensis subsp. tularensis (strain FSC 198)
Subsystem of Path2Models BMID000000141164, a genome-scale metabolic model of Francisella tularensis subsp. tularensis (strain FSC 198). It holds 6 reactions and 7 genes.
The model assigns no subsystems; reactions are grouped by the KEGG pathway of their KEGG reaction, so a group may be only a fragment of its pathway. Arrows are two-way because the pipeline did not curate directions.

reaction | equation | compartment | EC | gene rule | PMID
L-Glutamate:ammonia ligase (ADP-forming) | H(+) + L-glutamine zwitterion + ADP + phosphate <=> NH4(+) + ATP + L-glutamate | intracellular | 6.3.1.2 | FTF0196c or FTF0195c | -
L-Glutamate:NADP+ oxidoreductase (deaminating) | H2O + NADP(+) + L-glutamate <=> H(+) + NH4(+) + 2-oxoglutarate + NADPH | intracellular | 1.4.1.13, 1.4.1.2, 1.4.1.3, 1.4.1.4 | FTF0380c or FTF0884c or FTF1165c | -
L-glutamate:NAD+ oxidoreductase (deaminating) | H2O + NAD(+) + L-glutamate <=> H(+) + NADH(2-) + NH4(+) + 2-oxoglutarate | intracellular | 1.4.1.2, 1.4.1.3, 1.4.1.4 | FTF0380c or FTF0884c or FTF1165c | -
L-glutamate:NAD+ oxidoreductase (transaminating) | H(+) + NADH(2-) + 2-oxoglutarate + L-glutamine zwitterion <=> NAD(+) + 2 L-glutamate | intracellular | 1.4.1.14 | FTF0380c or FTF0884c or FTF1165c or FTF1456c | -
L-Glutamate:NADP+ oxidoreductase (transaminating) | H(+) + 2-oxoglutarate + L-glutamine zwitterion + NADPH <=> NADP(+) + 2 L-glutamate | intracellular | 1.4.1.13 | FTF0380c or FTF0884c or FTF1165c or FTF1456c | -
carbonate hydro-lyase (carbon-dioxide-forming) | H(+) + bicarbonate <=> CO(2) + H2O | intracellular | 1.6.5.4, 4.2.1.1 | FTF0592 | -